Organism: Prevotella melaninogenica ATCC 25845
Category: Metabolite Pathway / Metabolic
Propagated by homology from SMP0000906

Description:
The synthesis of amino sugars and nucleotide sugars starts with the phosphorylation of N-Acetylmuramic acid (MurNac) through its transport from the periplasmic space to the cytoplasm. Once in the cytoplasm, MurNac and water undergo a reversible reaction through a N-acetylmuramic acid 6-phosphate etherase, producing a D-lactic acid and N-Acetyl-D-Glucosamine 6-phosphate. This latter compound can also be introduced into the cytoplasm through a phosphorylating PTS permase in the inner membrane that allows for the transport of N-Acetyl-D-glucosamine from the periplasmic space. N-Acetyl-D-Glucosamine 6-phosphate can also be obtained from chitin dependent reactions. Chitin is hydrated through a bifunctional chitinase to produce chitobiose. This in turn gets hydrated by a beta-hexosaminidase to produce N-acetyl-D-glucosamine. The latter undergoes an atp dependent phosphorylation leading to the production of N-Acetyl-D-Glucosamine 6-phosphate. N-Acetyl-D-Glucosamine 6-phosphate is then be deacetylated in order to produce Glucosamine 6-phosphate through a N-acetylglucosamine-6-phosphate deacetylase. This compound can either be isomerized or deaminated into Beta-D-fructofuranose 6-phosphate through a glucosamine-fructose-6-phosphate aminotransferase and a glucosamine-6-phosphate deaminase respectively. Glucosamine 6-phosphate undergoes a reversible reaction to glucosamine 1 phosphate through a phosphoglucosamine mutase. This compound is then acetylated through a bifunctional protein glmU to produce a N-Acetyl glucosamine 1-phosphate. N-Acetyl glucosamine 1-phosphate enters the nucleotide sugar synthesis by reacting with UTP and hydrogen ion through a bifunctional protein glmU releasing pyrophosphate and a Uridine diphosphate-N-acetylglucosamine.This compound can either be isomerized into a UDP-N-acetyl-D-mannosamine or undergo a reaction with phosphoenolpyruvic acid through UDP-N-acetylglucosamine 1-carboxyvinyltransferase releasing a phosphate and a UDP-N-Acetyl-alpha-D-glucosamine-enolpyruvate. UDP-N-acetyl-D-mannosamine undergoes a NAD dependent dehydrogenation through a UDP-N-acetyl-D-mannosamine dehydrogenase, releasing NADH, a hydrogen ion and a UDP-N-Acetyl-alpha-D-mannosaminuronate, This compound is then used in the production of enterobacterial common antigens. UDP-N-Acetyl-alpha-D-glucosamine-enolpyruvate is reduced through a NADPH dependent UDP-N-acetylenolpyruvoylglucosamine reductase, releasing a NADP and a UDP-N-acetyl-alpha-D-muramate. This compound is involved in the D-glutamine and D-glutamate metabolism.

Pathway: Amino Sugar and Nucleotide Sugar Metabolism II (SMP0426438)